Pathway: Folate transport and metabolism - Nonlabens sp. MIC269
KEGG pathway nom04981
Organism: Nonlabens sp. MIC269 (Prokaryotes > Bacteria > Bacteroidota > Nonlabens)
Genes are placed on KEGG's reference pathway by orthology. The organism may not use every step.
Class: Organismal Systems > Digestive system

[Genes]
* AAT17_06460: 5-formyltetrahydrofolate cyclo-ligase [K01934; EC 6.3.3.2]
* AAT17_06395: dihydrofolate reductase [K00287; EC 1.5.1.3]
* glyA (AAT17_03265): serine hydroxymethyltransferase [K00600; EC 2.1.2.1]
* AAT17_05455: thymidylate synthase [K00560; EC 2.1.1.45]
